SRR9206245.asm1 (Gibbons-Lab/2021_microbiome_course_data): Purine metabolism
Organism: an organism or community that the file does not name
11 reactions and 7 genes.
The model file names no subsystems; reactions are grouped by the subsystem or pathway that their identifiers have in BiGG, VMH, KEGG or MetaCyc, so a group may be only a fragment of its pathway.

- DGDP + H+ + Phosphoenolpyruvate → DGTP + Pyruvate in the cytosol. DGTP:pyruvate 2-O-phosphotransferase, cytosol (EC 2.7.1.40), encoded by k141_3_238. Rhea 30791, 30792; KEGG R01858; MetaNetX MNXR95613.
- ATP + Reduced FMN → DATP + FMN C17H19N4O9P + H2O in the cytosol. ANTDR, encoded by k141_44_28.
- ADP + ATP + 4 H+ → P1,P3-Bis(5-adenosyl) triphosphate + Diphosphate in the cytosol. AP3S, encoded by k141_79_284.
- H2O + P1,P3-Bis(5-adenosyl) triphosphate → ADP + AMP + 5 H+ in the cytosol. TPHAP, no gene assigned.
- Allantoate + H2O ⇌ (-)-Ureidoglycolate + Urea in the cytosol. ATAH_1, no gene assigned.
- ATP + Deoxyguanosine → ADP + DGMP + H+ in the cytosol. Deoxyguanosine kinase (EC 2.7.1.113, 2.7.1.145, 2.7.1.74), encoded by k141_44_12. Rhea 19201, 19202; KEGG R01967; MetaNetX MNXR97323.
- ATP + GTP + 6 H+ → AMP + PppGpp in the cytosol. GDPDPKE, encoded by k141_33_129.
- H2O + PppGpp → GTP + 7 H+ + Diphosphate in the cytosol. PPGPPDPE, encoded by k141_33_129.
- ATP + IDP ⇌ ADP + ITP in the cytosol. Nucleoside diphosphate kinase  ATPIDP (EC 2.7.4.6), encoded by k141_33_222 or k141_70_58. Rhea 30347, 30348; KEGG R00722; MetaNetX MNXR101941.
- Reduced FMN + GTP → DGTP + FMN C17H19N4O9P + H2O in the cytosol. RNTR2_2, encoded by k141_44_28.
- DADP + H+ + Phosphoenolpyruvate → DATP + Pyruvate in the cytosol. DATP:pyruvate O2-phosphotransferase Purine metabolism EC:2.7.1.40, encoded by k141_3_238. Rhea 30727, 30728; KEGG R01138; MetaNetX MNXR97145.

Genes: k141_3_238, k141_44_28, k141_79_284, k141_44_12, k141_33_129, k141_33_222, k141_70_58